GCA_000828055.2 (dienerlab/2026_strain_course): starch biosynthesis
Organism: an organism or community that the file does not name
15 reactions and 9 genes.

reaction | equation | compartment | EC | gene rule | PMID
rxn00695_c0: ATP:alpha-D-glucose-1-phosphate adenylyltransferase | ATP + Glucose-1-phosphate <-> PPi + ADPglucose | cytosol | 2.7.7.27 | CP010523_2_313 | -
rxn08615_c0: glycogen synthase (ADPGlc) | ADPglucose + glycogen(n-1) -> ADP + Glycogen | cytosol | 2.4.1.21 | CP010523_2_314 | -
rxn09399_c0: 1,4-alpha-glucan branching enzyme | Amylose <-> Glycogen | cytosol | 2.4.1.18 | CP010523_2_311 | -
rxn00704_c0: alpha-D-Glucose 1-phosphate 1,6-phosphomutase | Glucose-1-phosphate <-> D-glucose-6-phosphate | cytosol | 5.4.2.2 | CP010523_2_1633 or CP010523_2_1637 or CP010523_2_3658 | -
rxn00558_c0: D-glucose-6-phosphate aldose-ketose-isomerase | D-glucose-6-phosphate <-> D-fructose-6-phosphate | cytosol | 5.3.1.9 | CP010523_2_4823 | -
rxn02380_c0: beta-D-Glucose 6-phosphate ketol-isomerase | beta-D-Glucose 6-phosphate <-> D-fructose-6-phosphate | cytosol | 5.3.1.9 | CP010523_2_4823 | -
rxn01977_c0: alpha-D-Glucose 6-phosphate ketol-isomerase | D-glucose-6-phosphate <-> beta-D-Glucose 6-phosphate | cytosol | 5.3.1.9 | CP010523_2_4823 | -
rxn12204_c0: alpha-D-glucose 1,6-phosphomutase | Glucose-1-phosphate <-> beta-D-Glucose 6-phosphate | cytosol | 5.4.2.2 | CP010523_2_1633 or CP010523_2_1637 or CP010523_2_3658 | -
rxn00778_c0: D-Ribose 1,5-phosphomutase | Ribose 1-phosphate <-> ribose-5-phosphate | cytosol | 5.4.2.2 | CP010523_2_1633 or CP010523_2_1637 or CP010523_2_3658 or CP010523_2_4397 | -
rxn02379_c0: alpha-D-Hexose 1-phosphate 1,6-phosphomutase | alpha-D-Hexose 1-phosphate <-> alpha-D-Hexose 6-phosphate | cytosol | 5.4.2.2 | CP010523_2_1633 or CP010523_2_1637 or CP010523_2_3658 | -
rxn08605_c0: 1,4-alpha-glucan branching enzyme (glycogen -> bglycogen) | branching glycogen -> Glycogen | cytosol | 2.4.1.18 | CP010523_2_311 | -
rxn15115_c0: D-Ribose 1,5-phosphomutase | Ribose 1-phosphate <-> alpha-D-Ribose 5-phosphate | cytosol | 5.4.2.2 | CP010523_2_1633 or CP010523_2_1637 or CP010523_2_3658 or CP010523_2_4397 | -
rxn15364_c0: alpha-D-Glucose 6-phosphate ketol-isomerase | 6-O-phosphonato-alpha-D-glucopyranose <-> 6-O-phosphonato-beta-D-fructofuranose | cytosol | 5.3.1.9 | CP010523_2_4823 | -
rxn90051_c0 | H2O + 4 ATP + 4 Glucose-1-phosphate -> 4 PPi + 4 ADP + glycogen(n-1) | cytosol | 2.4.1.21 | CP010523_2_314 | -
rxn90123_c0: debranching enzyme, glycogen α-1,6-glucanohydrolase | H2O + Glycogen -> Maltose + Amylotriose | extracellular space | 3.2.1.68 | CP010523_2_312 | -